One subsystem of Model Exported from COBRA Toolbox (hongzhonglu/yeast_GEM_multi_omics_analysis), a genome-scale metabolic model of Saccharomyces cerevisiae S288C: 29 reactions and 20 genes.

reaction | equation | compartment | EC | gene rule | PMID
aspartate kinase | ATP + L-aspartate -> 4-phospho-L-aspartate + ADP | cytoplasm | - | HOM3 | -
aspartate-semialdehyde dehydrogenase | 4-phospho-L-aspartate + H+ + NADPH -> L-aspartate 4-semialdehyde + NADP(+) + phosphate | cytoplasm | - | HOM2 | -
homoserine dehydrogenase (NADH) | H+ + L-aspartate 4-semialdehyde + NADH -> L-homoserine + NAD | cytoplasm | - | HOM6 | -
homoserine kinase | ATP + L-homoserine -> ADP + H+ + O-phospho-L-homoserine | cytoplasm | - | THR1 | -
threonine synthase | H2O + O-phospho-L-homoserine -> L-threonine + phosphate | cytoplasm | - | THR4 | -
L-threonine deaminase | L-threonine -> 2-oxobutanoate + ammonium | cytoplasm | - | CHA1 | -
homoserine dehydrogenase (NADP) | H+ + L-aspartate 4-semialdehyde + NADPH -> L-homoserine + NADP(+) | cytoplasm | - | HOM6 | -
L-allo-threonine dehydrogenase | L-allothreonine + NADP(+) <-> H+ + L-2-amino-3-oxobutanoate + NADPH | cytoplasm | - | ORA1 | -
glycine C-acetyltransferase | coenzyme A + L-2-amino-3-oxobutanoate -> acetyl-CoA + L-glycine | cytoplasm | - | - | -
glycine hydroxymethyltransferase | L-serine + THF <-> 5,10-methylenetetrahydrofolate + H2O + L-glycine | cytoplasm | - | SHM2 | -
L-2-amino-3-oxobutanoate decarboxylation (spontaneous) | H+ + L-2-amino-3-oxobutanoate -> aminoacetone + carbon dioxide | cytoplasm | - | - | -
Aminoacetone:oxygen oxidoreductase(deaminating)(flavin-containing) | aminoacetone + H2O + oxygen -> ammonium + hydrogen peroxide + methylglyoxal | cytoplasm | - | - | -
L-serine dehydrogenase | L-serine + NADP(+) -> H+ + L-alpha-formylglycine + NADPH | cytoplasm | - | ORA1 | -
glycine cleavage system | L-glycine + NAD + THF -> 5,10-methylenetetrahydrofolate + ammonium + carbon dioxide + NADH | cytoplasm | - | GCV3 and GCV1 and LPD1 and GCV2 | -
L-threonine deaminase | L-threonine -> 2-oxobutanoate + ammonium | cytoplasm | - | ILV1 | -
phosphoglycerate dehydrogenase | 3-phosphonato-D-glycerate(3-) + NAD -> 3-phospho-hydroxypyruvate + H+ + NADH | cytoplasm | - | SER3 or SER33 | -
phosphoserine transaminase | 3-phospho-hydroxypyruvate + L-glutamate -> 2-oxoglutarate + 3-phospho-serine | cytoplasm | - | SER1 | -
phosphoglycerate dehydrogenase | NAD + 2-hydroxyglutarate <-> 2-oxoglutarate + H+ + NADH | cytoplasm | - | SER33 or SER3 | -
phosphoserine phosphatase (L-serine) | 3-phospho-serine + H2O -> L-serine + phosphate | cytoplasm | - | SER2 | -
L-serine deaminase | L-serine -> ammonium + pyruvate | cytoplasm | - | CHA1 | -
acid phosphatase / phosphotransferase | H2O + O-phospho-L-threonine -> L-threonine + phosphate | cytoplasm | - | - | -
D-O-Phosphoserine phosphohydrolase | H2O + O-phosphonatooxy-D-serine(2-) <-> phosphate + D-Serine | cytoplasm | - | - | -
D-serine ammonia-lyase | D-Serine -> ammonium + pyruvate | cytoplasm | - | DSD1 | -
glycine-cleavage complex (lipoamide) | H+ + L-glycine + lipoamide -> carbon dioxide + S(8)-aminomethyldihydrolipoamide | cytoplasm | - | GCV3 and GCV1 and LPD1 and GCV2 | -
glycine-cleavage system (lipoamide) | S(8)-aminomethyldihydrolipoamide + THF -> 5,10-methylenetetrahydrofolate + ammonium + dihydrolipoamide | cytoplasm | - | GCV3 and GCV1 and LPD1 and GCV2 | -
glycine-cleavage complex (lipoamide) | dihydrolipoamide + NAD -> H+ + lipoamide + NADH | cytoplasm | - | (GCV3 and GCV1 and LPD1 and GCV2) or (KGD2 and LPD1 and KGD1) | -
glycine-cleavage complex (lipoylprotein) | L-glycine + lipoylprotein -> carbon dioxide + S(8)-aminomethyldihydrolipoylprotein | cytoplasm | - | GCV3 and GCV1 and LPD1 and GCV2 | -
glycine-cleavage complex (lipoylprotein) | H+ + S(8)-aminomethyldihydrolipoylprotein + THF -> 5,10-methylenetetrahydrofolate + ammonium + dihydrolipoylprotein | cytoplasm | - | GCV3 and GCV1 and LPD1 and GCV2 | -
glycine-cleavage complex (lipoylprotein) | dihydrolipoylprotein + NAD -> H+ + lipoylprotein + NADH | cytoplasm | - | GCV3 and GCV1 and LPD1 and GCV2 | -

Genes: HOM3, HOM2, GCV3, GCV1, LPD1, GCV2, SHM2, KGD2, KGD1, HOM6, THR1, ORA1, CHA1, ILV1, SER3, SER33, SER2, SER1, THR4, DSD1

Subsystem: Glycine, serine and threonine metabolism